Path2Models BMID000000142532: Isoquinoline alkaloid biosynthesis
Organism: Desulfobacula toluolica (strain DSM 7467 / Tol2)
3 reactions and 3 genes.
The model assigns no subsystems; reactions are grouped by the KEGG pathway of their KEGG reaction, so a group may be only a fragment of its pathway. Arrows are two-way because the pipeline did not curate directions.

reaction | equation | compartment | EC | gene rule | PMID
4-(2-Aminoethyl)-1,2-benzenediol:oxygen oxidoreductase(deaminating)(flavin-containing) | H2O + dopamine + dioxygen <-> 3,4-dihydroxyphenylacetaldehyde + NH4(+) + hydrogen peroxide | intracellular | 1.4.3.21, 1.4.3.4, 1.4.3.6, 1.4.9.2 | TOL2_C26700 | -
L-Tyrosine:oxygen oxidoreductase (deaminating) | H(+) + H2O + dioxygen + L-tyrosine zwitterion <-> H(+) + NH4(+) + 3-(4-hydroxyphenyl)pyruvate + hydrogen peroxide | intracellular | 1.4.3.2 | TOL2_C15100 or TOL2_C31430 | -
L-tyrosine:2-oxoglutarate aminotransferase | 2-oxoglutarate + L-tyrosine zwitterion <-> 3-(4-hydroxyphenyl)pyruvate + L-glutamate | intracellular | 2.6.1.1, 2.6.1.5, 2.6.1.57, 2.6.1.9 | TOL2_C15100 or TOL2_C31430 | -